Glycerophospholipid metabolism in Bacteroides sp. (part 1 of 2)
Subsystem of Bacteroides sp. 2_1_33B (cgj-tang/MAMBO_MCMC_run), a genome-scale metabolic model of Bacteroides sp.. It holds 176 reactions and 12 genes.
The model file names no subsystems; reactions are grouped by the subsystem or pathway that their identifiers have in BiGG, VMH, KEGG or MetaCyc, so a group may be only a fragment of its pathway.

reaction | equation | compartment | EC | gene rule | PMID
AIHPDCOATA: 14-methyl-hexa-decanoyl-ACP[acyl-carrier-protein] transferase | 14-methyl-hexa-decanoyl-ACP + CoA <=> acyl carrier protein + fa12coa,Anteiso-C17:0 CoA Anteisoheptadecanoyl-CoA | cytosol | 2.3.1.180 | 0000000.0.peg.3505 [g7] | -
2MBCOATA: 2-methylbutanoyl-CoA[acyl-carrier-protein] transferase | 2-methylbutanoyl-CoA(4-) + acyl carrier protein <=> 2-methylbutanoyl-ACP,2-methylbutyryl-ACP + CoA | cytosol | 2.3.1.180 | 0000000.0.peg.3505 [g7] | -
AIPDCOATA: 12-methyl-tetra-decanoyl-ACP[acyl-carrier-protein] transferase | 12-methyl-tetra-decanoyl-ACP + CoA <=> acyl carrier protein + fa4coa,Anteiso-C15:0 CoA Anteisopentadecanoyl-CoA | cytosol | 2.3.1.180 | 0000000.0.peg.3505 [g7] | -
IBCOATA: 2-methylpropionyl-CoA[acyl-carrier-protein] transferase | acyl carrier protein + isobutyryl-CoA(4-) <=> 2-methylpropionyl-ACP,isobutyryl-ACP + CoA | cytosol | 2.3.1.180 | 0000000.0.peg.3505 [g7] | -
IHDCOATA: 14-methyl-pentadecanoyl-ACP[acyl-carrier-protein] transferase | 14-methyl-pentadecanoyl-ACP + CoA <=> acyl carrier protein + fa6coa,Iso-C16:0 CoA Isohexadecanoyl-CoA | cytosol | 2.3.1.180 | 0000000.0.peg.3505 [g7] | -
IHPDCOATA: 15-methyl-hexa-decanoyl-ACP[acyl-carrier-protein] transferase | 15-methyl-hexa-decanoyl-ACP + CoA <=> acyl carrier protein + fa11coa, Iso-C17:0 CoA Isoheptadecanoyl-CoA | cytosol | 2.3.1.180 | 0000000.0.peg.3505 [g7] | -
IPDCOATA: 13-methyl-tetra-decanoyl-ACP[acyl-carrier-protein] transferase | 13-methyl-tetra-decanoyl-ACP + CoA <=> acyl carrier protein + fa3coa,Iso-C15:0 CoA Isopentadecanoyl-CoA | cytosol | 2.3.1.180 | 0000000.0.peg.3505 [g7] | -
ITDCOATA: 12-methyl-tridecanoyl-ACP[acyl-carrier-protein] transferase | 12-methyl-tridecanoyl-ACP + CoA <=> acyl carrier protein + fa1coa,Iso-C14:0 CoA Isotetradecanoyl-CoA | cytosol | 2.3.1.180 | 0000000.0.peg.3505 [g7] | -
IVCOATA: 3-methylbutanoyl-CoA[acyl-carrier-protein] transferase | acyl carrier protein + Isovaleryl-CoA <=> 3-methylbutanoyl-ACP,isovaleryl-ACP + CoA | cytosol | 2.3.1.180 | 0000000.0.peg.3505 [g7] | -
PMTCOATA: hexadecanoyl-ACP[acyl-carrier-protein] transferase | CoA + Palmitoyl-ACP (n-C16:0ACP) <=> acyl carrier protein + Palmitoyl-CoA (n-C16:0CoA) | cytosol | 2.3.1.180 | 0000000.0.peg.3505 [g7] | -
STCOATA: stearyl-ACP[acyl-carrier-protein] transferase | CoA + Octadecanoyl-ACP (n-C18:0ACP) <=> acyl carrier protein + Stearoyl-CoA (n-C18:0CoA) | cytosol | 2.3.1.180 | 0000000.0.peg.3505 [g7] | -
TDCOATA: tetradecanoyl-ACP[acyl-carrier-protein] transferase | CoA + Myristoyl-ACP (n-C14:0ACP) <=> acyl carrier protein + Tetradecanoyl-CoA (n-C14:0CoA) | cytosol | 2.3.1.180 | 0000000.0.peg.3505 [g7] | -
ACOAAGPAT140: myristoyl-1-acylglycerol-3-phosphate O-acyltransferase | 1-tetradecanoyl-sn-glycerol 3-phosphate + Tetradecanoyl-CoA (n-C14:0CoA) => CoA + 1,2-ditetradecanoyl-sn-glycerol 3-phosphate | cytosol | 2.3.1.51 | 0000000.0.peg.2900 [g41] | -
DASYN140: CDP-diacylglycerol synthetase (n-C14:0) | CTP + H+ + 1,2-ditetradecanoyl-sn-glycerol 3-phosphate => CDP-1,2-ditetradecanoylglycerol + Diphosphate | cytosol | 2.7.7.41 | 0000000.0.peg.2399 [g207] | -
PSSA140: Phosphatidylserine syntase (n-C14:0) | CDP-1,2-ditetradecanoylglycerol + L-serine => CMP + H+ + phosphatidylserine (ditetradecanoyl, n-C14:0) | cytosol | 2.7.8.8 | 0000000.0.peg.3132 [g591] | -
PSD140: Phosphatidylserine decarboxylase (n-C14:0) | H+ + phosphatidylserine (ditetradecanoyl, n-C14:0) => CO2 + phosphatidylethanolamine (ditetradecanoyl, n-C14:0) | cytosol | 4.1.1.65 | 0000000.0.peg.3133 [g588] | -
PLIPA1E140: Phospholipase A1 (phosphatidylethanolamine, n-C14:0) | H2O + phosphatidylethanolamine (ditetradecanoyl, n-C14:0) => 2-Acyl-sn-glycero-3-phosphoethanolamine (n-C14:0) + H+ + tetradecanoate (n-C14:0) | cytosol | 3.1.1.32 | 0000000.0.peg.3859 [g563] | -
LPLIPAL2E140: Lysophospholipase L2 (2-acylglycerophosphoethanolamine, n-C14:0) | 2-Acyl-sn-glycero-3-phosphoethanolamine (n-C14:0) + H2O => sn-Glycero-3-phosphoethanolamine + H+ + tetradecanoate (n-C14:0) | cytosol | 3.1.1.5 | 0000000.0.peg.2898 [g439] | -
GPDDA2: Glycerophosphodiester phosphodiesterase (Glycerophosphoethanolamine) | sn-Glycero-3-phosphoethanolamine + H2O => etha + Glycerol 3-phosphate + H+ | cytosol | 3.1.4.46 | 0000000.0.peg.1301 [g352] or 0000000.0.peg.969 [g353] | -
G3PD1: glycerol-3-phosphate dehydrogenase (NAD) | Glycerol 3-phosphate + NAD+ <=> Dihydroxyacetone phosphate + H+ + NADH | cytosol | 1.1.1.94 | 0000000.0.peg.3463 [g296] | -
PLIPA2E140: Phospholipase A2 (phosphatidylethanolamine, n-C14:0) | H2O + phosphatidylethanolamine (ditetradecanoyl, n-C14:0) => 1-Acyl-sn-glycero-3-phosphoethanolamine (n-C14:0) + H+ + tetradecanoate (n-C14:0) | cytosol | 3.1.1.4 | 0000000.0.peg.3859 [g563] | -
LPLIPAL1E140: Lysophospholipase L1 (2-acylglycerophosphoethanolamine, n-C14:0) | 1-Acyl-sn-glycero-3-phosphoethanolamine (n-C14:0) + H2O => sn-Glycero-3-phosphoethanolamine + H+ + tetradecanoate (n-C14:0) | cytosol | 3.1.1.5 | 0000000.0.peg.2898 [g439] | -
PLIPA1A140: Phospholipase A1 (phosphatidate, n-C14:0) | H2O + 1,2-ditetradecanoyl-sn-glycerol 3-phosphate => 2-tetradecanoyl-sn-glycerol 3-phosphate + tetradecanoate (n-C14:0) | cytosol | 3.1.1.32 | 0000000.0.peg.3859 [g563] | -
LPLIPAL2A140: Lysophospholipase L2 (2-acylglycerophosphotidate, n-C14:0) | 2-tetradecanoyl-sn-glycerol 3-phosphate + H2O => Glycerol 3-phosphate + 2 H+ + tetradecanoate (n-C14:0) | cytosol | 3.1.1.5 | 0000000.0.peg.2898 [g439] | -
PLIPA2A140: Phospholipase A2 (phosphatidate, n-C14:0) | H2O + 1,2-ditetradecanoyl-sn-glycerol 3-phosphate => 1-tetradecanoyl-sn-glycerol 3-phosphate + H+ + tetradecanoate (n-C14:0) | cytosol | 3.1.1.4 | 0000000.0.peg.3859 [g563] | -
AGPAT140: 1-tetradecanoyl-sn-glycerol 3-phosphate O-acyltransferase (n-C14:0) | 1-tetradecanoyl-sn-glycerol 3-phosphate + Myristoyl-ACP (n-C14:0ACP) => acyl carrier protein + 1,2-ditetradecanoyl-sn-glycerol 3-phosphate | cytosol | 2.3.1.51 | 0000000.0.peg.2900 [g41] | -
LPLIPAL1A140: Lysophospholipase L1 (2-acylglycerophosphotidate, n-C14:0) | 1-tetradecanoyl-sn-glycerol 3-phosphate + H2O => Glycerol 3-phosphate + H+ + tetradecanoate (n-C14:0) | cytosol | 3.1.1.5 | 0000000.0.peg.2898 [g439] | -
ACOAAGPAT180: stearoyl-1-acylglycerol-3-phosphate O-acyltransferase | 1-octadecanoyl-sn-glycerol 3-phosphate + Stearoyl-CoA (n-C18:0CoA) => CoA + 1,2-dioctadecanoyl-sn-glycerol 3-phosphate | cytosol | 2.3.1.51 | 0000000.0.peg.2900 [g41] | -
DASYN180: CDP-diacylglycerol synthetase (n-C18:0) | CTP + H+ + 1,2-dioctadecanoyl-sn-glycerol 3-phosphate => CDP-1,2-dioctadecanoylglycerol + Diphosphate | cytosol | 2.7.7.41 | 0000000.0.peg.2399 [g207] | -
PSSA180: Phosphatidylserine syntase (n-C18:0) | CDP-1,2-dioctadecanoylglycerol + L-serine => CMP + H+ + phosphatidylserine (dioctadecanoyl, n-C18:0) | cytosol | 2.7.8.8 | 0000000.0.peg.3132 [g591] | -
PSD180: Phosphatidylserine decarboxylase (n-C18:0) | H+ + phosphatidylserine (dioctadecanoyl, n-C18:0) => CO2 + phosphatidylethanolamine (dioctadecanoyl, n-C18:0) | cytosol | 4.1.1.65 | 0000000.0.peg.3133 [g588] | -
PLIPA2E180: Phospholipase A2 (phosphatidylethanolamine, n-C18:0) | H2O + phosphatidylethanolamine (dioctadecanoyl, n-C18:0) => 1-Acyl-sn-glycero-3-phosphoethanolamine (n-C18:0) + H+ + octadecanoate (n-C18:0) | cytosol | 3.1.1.4 | 0000000.0.peg.3859 [g563] | -
LPLIPAL1E180: Lysophospholipase L1 (2-acylglycerophosphoethanolamine, n-C18:0) | 1-Acyl-sn-glycero-3-phosphoethanolamine (n-C18:0) + H2O => sn-Glycero-3-phosphoethanolamine + H+ + octadecanoate (n-C18:0) | cytosol | 3.1.1.5 | 0000000.0.peg.2898 [g439] | -
PLIPA1E180rev: Phospholipase A1 (phosphatidylethanolamine, n-C18:0), reversed | 2-Acyl-sn-glycero-3-phosphoethanolamine (n-C18:0) + H+ + octadecanoate (n-C18:0) => H2O + phosphatidylethanolamine (dioctadecanoyl, n-C18:0) | cytosol | 3.1.1.32 | 0000000.0.peg.3859 [g563] | -
PLIPA1A180: Phospholipase A1 (phosphatidate, n-C18:0) | H2O + 1,2-dioctadecanoyl-sn-glycerol 3-phosphate => 2-octadecanoyl-sn-glycerol 3-phosphate + octadecanoate (n-C18:0) | cytosol | 3.1.1.32 | 0000000.0.peg.3859 [g563] | -
LPLIPAL2A180: Lysophospholipase L2 (2-acylglycerophosphotidate, n-C18:0) | 2-octadecanoyl-sn-glycerol 3-phosphate + H2O => Glycerol 3-phosphate + 2 H+ + octadecanoate (n-C18:0) | cytosol | 3.1.1.5 | 0000000.0.peg.2898 [g439] | -
PLIPA2A180: Phospholipase A2 (phosphatidate, n-C18:0) | H2O + 1,2-dioctadecanoyl-sn-glycerol 3-phosphate => 1-octadecanoyl-sn-glycerol 3-phosphate + H+ + octadecanoate (n-C18:0) | cytosol | 3.1.1.4 | 0000000.0.peg.3859 [g563] | -
AGPAT180: 1-octadecanoyl-sn-glycerol 3-phosphate O-acyltransferase (n-C18:0) | 1-octadecanoyl-sn-glycerol 3-phosphate + Octadecanoyl-ACP (n-C18:0ACP) => acyl carrier protein + 1,2-dioctadecanoyl-sn-glycerol 3-phosphate | cytosol | 2.3.1.51 | 0000000.0.peg.2900 [g41] | -
LPLIPAL1A180: Lysophospholipase L1 (2-acylglycerophosphotidate, n-C18:0) | 1-octadecanoyl-sn-glycerol 3-phosphate + H2O => Glycerol 3-phosphate + H+ + octadecanoate (n-C18:0) | cytosol | 3.1.1.5 | 0000000.0.peg.2898 [g439] | -
ACOAAGPAT160: palmitoyl-1-acylglycerol-3-phosphate O-acyltransferase | 1-hexadecanoyl-sn-glycerol 3-phosphate + Palmitoyl-CoA (n-C16:0CoA) => CoA + 1,2-dihexadecanoyl-sn-glycerol 3-phosphate | cytosol | 2.3.1.51 | 0000000.0.peg.2900 [g41] | -
DASYN160: CDP-diacylglycerol synthetase (n-C16:0) | CTP + H+ + 1,2-dihexadecanoyl-sn-glycerol 3-phosphate => CDP-1,2-dihexadecanoylglycerol + Diphosphate | cytosol | 2.7.7.41 | 0000000.0.peg.2399 [g207] | -
PSSA160: Phosphatidylserine syntase (n-C16:0) | CDP-1,2-dihexadecanoylglycerol + L-serine => CMP + H+ + phosphatidylserine (dihexadecanoyl, n-C16:0) | cytosol | 2.7.8.8 | 0000000.0.peg.3132 [g591] | -
PSD160: Phosphatidylserine decarboxylase (n-C16:0) | H+ + phosphatidylserine (dihexadecanoyl, n-C16:0) => CO2 + phosphatidylethanolamine (dihexadecanoyl, n-C16:0) | cytosol | 4.1.1.65 | 0000000.0.peg.3133 [g588] | -
PLIPA2E160: Phospholipase A2 (phosphatidylethanolamine, n-C16:0) | H2O + phosphatidylethanolamine (dihexadecanoyl, n-C16:0) => 1-Acyl-sn-glycero-3-phosphoethanolamine (n-C16:0) + H+ + Hexadecanoate (n-C16:0) | cytosol | 3.1.1.4 | 0000000.0.peg.3859 [g563] | -
LPLIPAL1E160: Lysophospholipase L1 (2-acylglycerophosphoethanolamine, n-C16:0) | 1-Acyl-sn-glycero-3-phosphoethanolamine (n-C16:0) + H2O => sn-Glycero-3-phosphoethanolamine + H+ + Hexadecanoate (n-C16:0) | cytosol | 3.1.1.5 | 0000000.0.peg.2898 [g439] | -
PLIPA1A160: Phospholipase A1 (phosphatidate, n-C16:0) | H2O + 1,2-dihexadecanoyl-sn-glycerol 3-phosphate => 2-hexadecanoyl-sn-glycerol 3-phosphate + Hexadecanoate (n-C16:0) | cytosol | 3.1.1.32 | 0000000.0.peg.3859 [g563] | -
LPLIPAL2A160: Lysophospholipase L2 (2-acylglycerophosphotidate, n-C16:0) | 2-hexadecanoyl-sn-glycerol 3-phosphate + H2O => Glycerol 3-phosphate + 2 H+ + Hexadecanoate (n-C16:0) | cytosol | 3.1.1.5 | 0000000.0.peg.2898 [g439] | -
PLIPA2A160: Phospholipase A2 (phosphatidate, n-C16:0) | H2O + 1,2-dihexadecanoyl-sn-glycerol 3-phosphate => 1-hexadecanoyl-sn-glycerol 3-phosphate + H+ + Hexadecanoate (n-C16:0) | cytosol | 3.1.1.4 | 0000000.0.peg.3859 [g563] | -
AGPAT160: 1-hexadecanoyl-sn-glycerol 3-phosphate O-acyltransferase (n-C16:0) | 1-hexadecanoyl-sn-glycerol 3-phosphate + Palmitoyl-ACP (n-C16:0ACP) => acyl carrier protein + 1,2-dihexadecanoyl-sn-glycerol 3-phosphate | cytosol | 2.3.1.51 | 0000000.0.peg.2900 [g41] | -
LPLIPAL1A160: Lysophospholipase L1 (2-acylglycerophosphotidate, n-C16:0) | 1-hexadecanoyl-sn-glycerol 3-phosphate + H2O => Glycerol 3-phosphate + H+ + Hexadecanoate (n-C16:0) | cytosol | 3.1.1.5 | 0000000.0.peg.2898 [g439] | -
ACOAAGPATI14: isotetradecanoyl-1-acylglycerol-3-phosphate O-acyltransferase | 1-isotetradecanoyl-sn-glycerol 3-phosphate (12-methyl-tridecanoyl, iso-C14) + fa1coa,Iso-C14:0 CoA Isotetradecanoyl-CoA => CoA + H+ + 1,2-diisotetradecanoyl-sn-glycerol 3-phosphate (12-methyl-tridecanoyl, iso-C14) | cytosol | 2.3.1.51 | 0000000.0.peg.2900 [g41] | -
DASYNI14: isotetradecanoyl-phosphatidate cytidylyltransferase | CTP + H+ + 1,2-diisotetradecanoyl-sn-glycerol 3-phosphate (12-methyl-tridecanoyl, iso-C14) => CDP-1,2-diisotetradecanoylglycerol (12-methyl-tridecanoyl, iso-C14) + Diphosphate | cytosol | 2.7.7.41 | 0000000.0.peg.2399 [g207] | -
PSSAI14: isotetradecanoyl-CDPdiacylglycerol-serine O-phosphatidyltransferase | CDP-1,2-diisotetradecanoylglycerol (12-methyl-tridecanoyl, iso-C14) + L-serine => CMP + H+ + Phosphatidylserine (12-methyl-tridecanoyl, iso-C14) | cytosol | 2.7.8.8 | 0000000.0.peg.3132 [g591] | -
PSDI14: isotetradecanoyl-phosphatidylserine decarboxylase | H+ + Phosphatidylserine (12-methyl-tridecanoyl, iso-C14) => CO2 + Phosphatidylethanolamine (12-methyl-tridecanoyl, iso-C14) | cytosol | 4.1.1.65 | 0000000.0.peg.3133 [g588] | -
ACOAAGPATI15: isopentadecanoyl-1-acylglycerol-3-phosphate O-acyltransferase | 1-isopentadecanoyl-sn-glycerol 3-phosphate (13-methyl-tetradecanoyl, iso-C15) + fa3coa,Iso-C15:0 CoA Isopentadecanoyl-CoA => CoA + H+ + 1,2-diisopentadecanoyl-sn-glycerol 3-phosphate (13-methyl-tetradecanoyl, iso-C15) | cytosol | 2.3.1.51 | 0000000.0.peg.2900 [g41] | -
DASYNI15: isopentadecanoyl-phosphatidate cytidylyltransferase | CTP + H+ + 1,2-diisopentadecanoyl-sn-glycerol 3-phosphate (13-methyl-tetradecanoyl, iso-C15) => CDP-1,2-diisopentadecanoylglycerol (13-methyl-tetradecanoyl, iso-C15) + Diphosphate | cytosol | 2.7.7.41 | 0000000.0.peg.2399 [g207] | -
PSSAI15: isopentadecanoyl-CDPdiacylglycerol-serine O-phosphatidyltransferase | CDP-1,2-diisopentadecanoylglycerol (13-methyl-tetradecanoyl, iso-C15) + L-serine => CMP + H+ + Phosphatidylserine (13-methyl-tetradecanoyl, iso-C15) | cytosol | 2.7.8.8 | 0000000.0.peg.3132 [g591] | -
PSDI15: isopentadecanoyl-phosphatidylserine decarboxylase | H+ + Phosphatidylserine (13-methyl-tetradecanoyl, iso-C15) => CO2 + Phosphatidylethanolamine (13-methyl-tetradecanoyl, iso-C15) | cytosol | 4.1.1.65 | 0000000.0.peg.3133 [g588] | -
ACOAAGPATI17: isoheptadecanoyl-1-acylglycerol-3-phosphate O-acyltransferase | 1-isoheptadecanoyl-sn-glycerol 3-phosphate (15-methyl-hexadecanoyl, iso-C17) + fa11coa, Iso-C17:0 CoA Isoheptadecanoyl-CoA => CoA + 1,2-diisoheptadecanoyl-sn-glycerol 3-phosphate (15-methyl-hexadecanoyl, iso-C17) | cytosol | 2.3.1.51 | 0000000.0.peg.2900 [g41] | -
DASYNI17: isoheptadecanoyl-phosphatidate cytidylyltransferase | CTP + H+ + 1,2-diisoheptadecanoyl-sn-glycerol 3-phosphate (15-methyl-hexadecanoyl, iso-C17) => CDP-1,2-diisoheptadecanoylglycerol (15-methyl-hexadecanoyl, iso-C17) + Diphosphate | cytosol | 2.7.7.41 | 0000000.0.peg.2399 [g207] | -
PSSAI17: isoheptadecanoyl-CDPdiacylglycerol-serine O-phosphatidyltransferase | CDP-1,2-diisoheptadecanoylglycerol (15-methyl-hexadecanoyl, iso-C17) + L-serine => CMP + H+ + Phosphatidylserine (15-methyl-hexadecanoyl, iso-C17) | cytosol | 2.7.8.8 | 0000000.0.peg.3132 [g591] | -
PSDI17: isoheptadecanoyl-phosphatidylserine decarboxylase | H+ + Phosphatidylserine (15-methyl-hexadecanoyl, iso-C17) => CO2 + Phosphatidylethanolamine (15-methyl-hexadecanoyl, iso-C17) | cytosol | 4.1.1.65 | 0000000.0.peg.3133 [g588] | -
ACOAAGPATI16: isohexadecanoyl-1-acylglycerol-3-phosphate O-acyltransferase | 1-isohexadecanoyl-sn-glycerol 3-phosphate (14-methyl-pentadecanoyl, iso-C16) + fa6coa,Iso-C16:0 CoA Isohexadecanoyl-CoA => CoA + H+ + 1,2-diisohexadecanoyl-sn-glycerol 3-phosphate (14-methyl-pentadecanoyl, iso-C16) | cytosol | 2.3.1.51 | 0000000.0.peg.2900 [g41] | -
DASYNI16: isohexadecanoyl-phosphatidate cytidylyltransferase | CTP + H+ + 1,2-diisohexadecanoyl-sn-glycerol 3-phosphate (14-methyl-pentadecanoyl, iso-C16) => CDP-1,2-diisohexadecanoylglycerol (14-methyl-pentadecanoyl, iso-C16) + Diphosphate | cytosol | 2.7.7.41 | 0000000.0.peg.2399 [g207] | -
PSSAI16: isohexadecanoyl-CDPdiacylglycerol-serine O-phosphatidyltransferase | CDP-1,2-diisohexadecanoylglycerol (14-methyl-pentadecanoyl, iso-C16) + L-serine => CMP + H+ + Phosphatidylserine (14-methyl-pentadecanoyl, iso-C16) | cytosol | 2.7.8.8 | 0000000.0.peg.3132 [g591] | -
PSDI16: isohexadecanoyl-phosphatidylserine decarboxylase | H+ + Phosphatidylserine (14-methyl-pentadecanoyl, iso-C16) => CO2 + Phosphatidylethanolamine (14-methyl-pentadecanoyl, iso-C16) | cytosol | 4.1.1.65 | 0000000.0.peg.3133 [g588] | -
ACOAAGPATAI15: anteisopentadecanoyl-1-acylglycerol-3-phosphate O-acyltransferase | 1-anteisopentadecanoyl-sn-glycerol 3-phosphate (12-methyl-tetradecanoyl, anteiso-C15) + fa4coa,Anteiso-C15:0 CoA Anteisopentadecanoyl-CoA => CoA + H+ + 1,2-dianteisopentadecanoyl-sn-glycerol 3-phosphate (12-methyl-tetradecanoyl, anteiso-C15) | cytosol | 2.3.1.51 | 0000000.0.peg.2900 [g41] | -
DASYNAI15: anteisopentadecanoyl-phosphatidate cytidylyltransferase | CTP + H+ + 1,2-dianteisopentadecanoyl-sn-glycerol 3-phosphate (12-methyl-tetradecanoyl, anteiso-C15) => CDP-1,2-dianteisopentadecanoylglycerol (12-methyl-tetradecanoyl, anteiso-C15) + Diphosphate | cytosol | 2.7.7.41 | 0000000.0.peg.2399 [g207] | -
PSSAAI15: anteisopentadecanoyl-CDPdiacylglycerol-serine O-phosphatidyltransferase | CDP-1,2-dianteisopentadecanoylglycerol (12-methyl-tetradecanoyl, anteiso-C15) + L-serine => CMP + H+ + Phosphatidylserine (12-methyl-tetradecanoyl, anteiso-C15) | cytosol | 2.7.8.8 | 0000000.0.peg.3132 [g591] | -
PSDAI15: anteisopentadecanoyl-phosphatidylserine decarboxylase | H+ + Phosphatidylserine (12-methyl-tetradecanoyl, anteiso-C15) => CO2 + Phosphatidylethanolamine (12-methyl-tetradecanoyl, anteiso-C15) | cytosol | 4.1.1.65 | 0000000.0.peg.3133 [g588] | -
ACOAAGPATAI17: anteisoheptadecanoyl-1-acylglycerol-3-phosphate O-acyltransferase | 1-anteisoheptadecanoyl-sn-glycerol 3-phosphate (14-methyl-hexadecanoyl, anteiso-C17) + fa12coa,Anteiso-C17:0 CoA Anteisoheptadecanoyl-CoA => CoA + 1,2-dianteisoheptadecanoyl-sn-glycerol 3-phosphate (14-methyl-hexadecanoyl, anteiso-C17) | cytosol | 2.3.1.51 | 0000000.0.peg.2900 [g41] | -
DASYNAI17: anteisoheptadecanoyl-phosphatidate cytidylyltransferase | CTP + H+ + 1,2-dianteisoheptadecanoyl-sn-glycerol 3-phosphate (14-methyl-hexadecanoyl, anteiso-C17) => CDP-1,2-dianteisoheptadecanoylglycerol (14-methyl-hexadecanoyl, anteiso-C17) + Diphosphate | cytosol | 2.7.7.41 | 0000000.0.peg.2399 [g207] | -
PSSAAI17: anteisoheptadecanoyl-CDPdiacylglycerol-serine O-phosphatidyltransferase | CDP-1,2-dianteisoheptadecanoylglycerol (14-methyl-hexadecanoyl, anteiso-C17) + L-serine => CMP + H+ + Phosphatidylserine (14-methyl-hexadecanoyl, anteiso-C17) | cytosol | 2.7.8.8 | 0000000.0.peg.3132 [g591] | -
PSDAI17: anteisoheptadecanoyl-phosphatidylserine decarboxylase | H+ + Phosphatidylserine (14-methyl-hexadecanoyl, anteiso-C17) => CO2 + Phosphatidylethanolamine (14-methyl-hexadecanoyl, anteiso-C17) | cytosol | 4.1.1.65 | 0000000.0.peg.3133 [g588] | -
CLPNS140: myristoyl-cardiolipin synthase | 2 Phosphatidylglycerol (ditetradecanoyl, n-C14:0) <=> cardiolipin (tetratetradecanoyl, n-C14:0) + Glycerol | cytosol | 2.7.8.- | 0000000.0.peg.3079 [g179] | -
CLPNS160: palmitoyl-cardiolipin synthase | 2 Phosphatidylglycerol (dihexadecanoyl, n-C16:0) <=> cardiolipin (tetrahexadecanoyl, n-C16:0) + Glycerol | cytosol | 2.7.8.- | 0000000.0.peg.3079 [g179] | -
CLPNS180: stearoyl-cardiolipin synthase | 2 Phosphatidylglycerol (dioctadecanoyl, n-C18:0) <=> cardiolipin (tetraoctadecanoyl, n-C18:0) + Glycerol | cytosol | 2.7.8.- | 0000000.0.peg.3079 [g179] | -
CLPNSAI15: anteisopentadecanoyl-cardiolipin synthase | 2 Phosphatidylglycerol (12-methyl-tetradecanoyl, anteiso-C15) <=> cardiolipin (12-methyl-tetradecanoyl, anteiso-C15) + Glycerol | cytosol | 2.7.8.- | 0000000.0.peg.3079 [g179] | -
CLPNSAI17: anteisoheptadecanoyl-cardiolipin synthase | 2 Phosphatidylglycerol (14-methyl-hexadecanoyl, anteiso-C17) <=> cardiolipin (14-methyl-hexadecanoyl, anteiso-C17) + Glycerol | cytosol | 2.7.8.- | 0000000.0.peg.3079 [g179] | -
CLPNSI14: isotetradecanoyl-cardiolipin synthase | 2 Phosphatidylglycerol (12-methyltridecanoyl, iso-C14) <=> cardiolipin (12-methyl-tridecanoyl, iso-C14) + Glycerol | cytosol | 2.7.8.- | 0000000.0.peg.3079 [g179] | -
CLPNSI15: isopentadecanoyl-cardiolipin synthase | 2 Phosphatidylglycerol (13-methyltetradecanoyl, iso-C15) <=> cardiolipin (13-methyl-tetradecanoyl, iso-C15) + Glycerol | cytosol | 2.7.8.- | 0000000.0.peg.3079 [g179] | -
CLPNSI16: isohexadecanoyl-cardiolipin synthase | 2 Phosphatidylglycerol (14-methylpentadecanoyl, iso-C16) <=> cardiolipin (14-methyl-pentadecanoyl, iso-C16) + Glycerol | cytosol | 2.7.8.- | 0000000.0.peg.3079 [g179] | -
CLPNSI17: isoheptadecanoyl-cardiolipin synthase | 2 Phosphatidylglycerol (15-methyl-hexadecanoyl, iso-C17) <=> cardiolipin (15-methyl-hexadecanoyl, iso-C17) + Glycerol | cytosol | 2.7.8.- | 0000000.0.peg.3079 [g179] | -
DAGK120: diacylglycerol kinase (n-C12:0) | 1,2-Diacyl-sn-glycerol (didodecanoyl, n-C12:0) + ATP => ADP + H+ + 1,2-didodecanoyl-sn-glycerol 3-phosphate | cytosol | 2.7.1.107 | 0000000.0.peg.2508 [g203] | -
DASYN120: CDP-diacylglycerol synthetase (n-C12:0) | CTP + H+ + 1,2-didodecanoyl-sn-glycerol 3-phosphate => CDP-1,2-didodecanoylglycerol + Diphosphate | cytosol | 2.7.7.41 | 0000000.0.peg.2399 [g207] | -
PSSA120: Phosphatidylserine syntase (n-C12:0) | CDP-1,2-didodecanoylglycerol + L-serine => CMP + H+ + phosphatidylserine (didodecanoyl, n-C12:0) | cytosol | 2.7.8.8 | 0000000.0.peg.3132 [g591] | -
PSD120: Phosphatidylserine decarboxylase (n-C12:0) | H+ + phosphatidylserine (didodecanoyl, n-C12:0) => CO2 + phosphatidylethanolamine (didodecanoyl, n-C12:0) | cytosol | 4.1.1.65 | 0000000.0.peg.3133 [g588] | -